AGORA2 Salmonella enterica subsp enterica serovar Typhimurium str STm8: Vitamin A metabolism
Organism: Salmonella enterica subsp enterica serovar Typhimurium str STm8
4 reactions and 9 genes.

1. Retinol Dehydrogenase (All-Trans), EC 1.1.1.1, 1.1.1.105
   Nicotinamide adenine dinucleotide + All-trans-Retinol <-> proton + Nicotinamide adenine dinucleotide - reduced + All-trans-Retinal  (cytosol)
   Genes: WP_000864924.1 or B576_RS35925 or WP_000152563.1 or B576_RS29620 or WP_001058724.1 or B576_RS28740

2. Retinol Isomerase (11-Cis), EC 5.2.1.7
   All-trans-Retinol <-> 11-cis-retinol  (cytosol)
   Genes: WP_001216339.1

3. Long-Chain-Alcohol O-Fatty-Acyltransferase, EC 2.3.1.75, 2.3.1.76, 2.3.1.135
   Palmitoyl-CoA (n-C16:0CoA) + 11-cis-retinol <-> 11-Cis-Retinyl-Palmitate + Coenzyme A  (cytosol)
   Genes: WP_000086692.1 or B576_RS46055

4. Acyl-CoA:retinol O-acyltransferase
   Acyl coenzyme A + All-trans-Retinol <-> Retinyl Ester + Coenzyme A + proton  (cytosol)
   Genes: WP_000086692.1 or B576_RS46055